One subsystem of output_orthofinder_from_HS (PaulineGHG/aucomana), a genome-scale metabolic model of an organism or community that the file does not name: 3 reactions and 3 genes.

- dTDP-β-L-rhamnose + NADP+ <-> dTDP-4-dehydro-β-L-rhamnose + NADPH + H+ in the cytosol. mannitol-1-phosphate 5-dehydrogenase, encoded by LF82_1407.
- dTTP + H+ + α-D-glucopyranose 1-phosphate -> dTDP-α-D-glucose + diphosphate in the cytosol. glucose-1-phosphate thymidylyltransferase, encoded by (LF82_1861) or (LF82_1861).
- dTDP-α-D-glucose -> H2O + dTDP-4-dehydro-6-deoxy-α-D-glucopyranose in the cytosol. dTDP-glucose 4,6-dehydratase, encoded by LF82_1860.

Genes: LF82_1407, LF82_1860, LF82_1861

Subsystem: dTDP-L-rhamnose biosynthesis